Pyrimidine catabolism in an organism or community that the file does not name
Subsystem of universe_archaea (cdanielmachado/carveme), a genome-scale metabolic model of an organism or community that the file does not name. It holds 6 reactions.
The model file names no subsystems; reactions are grouped by the subsystem or pathway that their identifiers have in BiGG, VMH, KEGG or MetaCyc, so a group may be only a fragment of its pathway.

- 5,6-dihydrouracil + H2O => N-Carbamoyl-beta-alanine + H+ in the cytosol. Dihydropyrimidinase (5,6-dihydrouracil) (EC 3.5.2.2), no gene assigned.
- N-Carbamoyl-beta-alanine + H2O + 2 H+ => Beta-Alanine + CO2 + Ammonium in the cytosol. B-ureidopropionase (EC 3.5.1.6), no gene assigned.
- 5,6-Dihydrothymine + H2O => 3-Ureidoisobutyrate + H+ in the cytosol. Dihydropyrimidinase (dihydrothymine) (EC 3.5.2.2), no gene assigned.
- 3-Ureidoisobutyrate + H2O + 2 H+ => D-3-Amino-isobutanoate + CO2 + Ammonium in the cytosol. Beta-ureidopropionase (D-3-amino-isobutanoate forming), no gene assigned.
- 5,6-dihydrouracil + NADP+ <=> H+ + NADPH + Uracil in the cytosol. Dihydrouracil dehydrogenase (NADP) (EC 1.3.1.2), no gene assigned.
- 5,6-Dihydrothymine + NADP+ <=> H+ + NADPH + Thymine in the cytosol. Dihydrothymin dehydrogenase (NADP) (EC 1.3.1.2), no gene assigned.